Inorganic Ion Transport and Metabolism in an organism or community that the file does not name
Subsystem of Halomonas_M9 (EnuhBlaise/Halomonas-elongata-Genome-Scale-Model), a genome-scale metabolic model of an organism or community that the file does not name. It holds 51 reactions and 56 genes.
The model file names no subsystems; reactions are grouped by the subsystem or pathway that their identifiers have in BiGG, VMH, KEGG or MetaCyc, so a group may be only a fragment of its pathway.

reaction | equation | compartment | EC | gene rule | PMID
ASR: Arsenate reductase | Arsenate + 2 Reduced glutathione => Arsenite + Oxidized glutathione + H2O | cytosol | 1.20.4.1 | fig_6666666_879901_peg_226 | -
CAt6pp: Calcium / sodium antiporter (1:1) | Calcium [cytosol] + Sodium [periplasm] <=> Sodium [cytosol] + Calcium [periplasm] | several | - | fig_6666666_879901_peg_3662 | -
CLt3_2pp: Chloride transport out via proton antiport (2:1) (periplasm) | H+ [cytosol] + 2 Chloride [periplasm] => 2 Chloride [cytosol] + H+ [periplasm] | several | - | fig_6666666_879901_peg_692 | -
COBALT2t3pp: Cobalt (Co+2) transport out via proton antiport (periplasm) | Co2+ [cytosol] + H+ [periplasm] => H+ [cytosol] + Co2+ [periplasm] | several | - | fig_6666666_879901_peg_1678 | -
FE2abcpp: Iron (II) transport via ABC system (periplasm) | ATP [cytosol] + H2O [cytosol] + Fe2+ [periplasm] => ADP [cytosol] + Fe2+ [cytosol] + H+ [cytosol] + Phosphate [cytosol] | several | - | fig_6666666_879901_peg_3443 or fig_6666666_879901_peg_553 | -
FE3abcpp: Iron (III) transport via ABC system (periplasm to cytoplasm) | ATP [cytosol] + H2O [cytosol] + Fe3+ [periplasm] => ADP [cytosol] + Fe3+ [cytosol] + H+ [cytosol] + Phosphate [cytosol] | several | 3.6.3.30 | fig_6666666_879901_peg_2676 and fig_6666666_879901_peg_3322 and fig_6666666_879901_peg_3324 | -
FE3DCITabcpp: Iron transport from ferric-dicitrate via ABC system (periplasm) | ATP [cytosol] + H2O [cytosol] + Fe(III)dicitrate [periplasm] => ADP [cytosol] + 2 Citrate [cytosol] + Fe3+ [cytosol] + H+ [cytosol] + Phosphate [cytosol] | several | - | fig_6666666_879901_peg_2029 or fig_6666666_879901_peg_3760 or (fig_6666666_879901_peg_2029 and fig_6666666_879901_peg_3760) or (fig_6666666_879901_peg_2046 and fig_6666666_879901_peg_2047 and fig_6666666_879901_peg_2048) | -
FE3DHBZSabcpp: Ferric 2,3-dihydroxybenzoylserine transport via ABC system (periplasm) | ATP [cytosol] + H2O [cytosol] + Ferric 2,3-dihydroxybenzoylserine [periplasm] => ADP [cytosol] + Ferric 2,3-dihydroxybenzoylserine [cytosol] + H+ [cytosol] + Phosphate [cytosol] | several | - | fig_6666666_879901_peg_2030 or (fig_6666666_879901_peg_2028 and fig_6666666_879901_peg_2029 and fig_6666666_879901_peg_2030) | -
FE3DHBZR: Release of Fe(III) from ferric 2,3-dihydroxybenzoylserine | Ferric 2,3-dihydroxybenzoylserine => 2,3-dihydroxybenzoylserine + Fe3+ | cytosol | - | - | -
FE3HOXabcpp: Ferric-dicitrate transport via ABC system (periplasm) | ATP [cytosol] + H2O [cytosol] + Fe(III)hydroxamate [periplasm] => ADP [cytosol] + Fe(III)hydroxamate [cytosol] + H+ [cytosol] + Phosphate [cytosol] | several | - | fig_6666666_879901_peg_2046 and fig_6666666_879901_peg_2047 and fig_6666666_879901_peg_2048 | -
FE3HOXR3: Fe(III)hydroxamate reductase | 2 Fe(III)hydroxamate + Reduced riboflavin => 2 Fe2+ + 2 Fe(III)hydoxamate, unloaded + 2 H+ + Riboflavin | cytosol | - | - | -
FE3HOXUtex: Fe(III)hydroxamate unloaded secretion | Fe(III)hydoxamate, unloaded [cytosol] + H+ [periplasm] => H+ [cytosol] + Fe(III)hydoxamate, unloaded [periplasm] | several | - | - | -
FE3HOXUtpp: Fe(III)hydroxamate unloaded secretion (extracellular) | Fe(III)hydoxamate, unloaded [periplasm] + H+ [periplasm] => H+ [cytosol] + Fe(III)hydoxamate, unloaded [extracellular space] | several | - | - | -
FECRMabcpp: Ferrichrome transport via ABC system (periplasm) | ATP [cytosol] + H2O [cytosol] + Ferrichrome [periplasm] => ADP [cytosol] + Ferrichrome [cytosol] + H+ [cytosol] + Phosphate [cytosol] | several | 3.6.3.34 | fig_6666666_879901_peg_2046 and fig_6666666_879901_peg_2047 and fig_6666666_879901_peg_2048 | -
FECRMR2: Ferrichrome reductase | 2 Ferrichrome + Reduced FMN => 2 Fe2+ + 2 Ferrichrome minus Fe(III) + FMN + 2 H+ | cytosol | - | - | -
FECRMUtpp: Ferrichrome (minus Fe) secretion (to periplasm) | Ferrichrome minus Fe(III) [cytosol] + H+ [periplasm] => H+ [cytosol] + Ferrichrome minus Fe(III) [periplasm] | several | - | - | -
FECRMUtex: Ferrichrome (minus Fe) secretion (to extracellular) | Ferrichrome minus Fe(III) [periplasm] + H+ [periplasm] => H+ [cytosol] + Ferrichrome minus Fe(III) [extracellular space] | several | - | - | -
FEENTERabcpp: Fe-enterobactin transport via ABC system (periplasm) | ATP [cytosol] + H2O [cytosol] + Fe-enterobactin [periplasm] => ADP [cytosol] + Fe-enterobactin [cytosol] + H+ [cytosol] + Phosphate [cytosol] | several | 3.6.3.34 | fig_6666666_879901_peg_2030 or (fig_6666666_879901_peg_2028 and fig_6666666_879901_peg_2029 and fig_6666666_879901_peg_2030) | -
FEENTERR3: Fe-enterobactin reduction (Fe(III)-unloading) | 2 Fe-enterobactin + Reduced riboflavin => 2 Enterochelin + 2 Fe2+ + 2 H+ + Riboflavin | cytosol | - | - | -
FEENTERtex: Enterochelin transport (secretion periplasm) | Enterochelin [periplasm] + H+ [periplasm] => H+ [cytosol] + Enterochelin [extracellular space] | several | - | fig_6666666_879901_peg_3439 | -
FEOXAMabcpp: Ferroxamine transport via ABC system (periplasm) | ATP [cytosol] + H2O [cytosol] + Ferroxamine [periplasm] => ADP [cytosol] + Ferroxamine [cytosol] + H+ [cytosol] + Phosphate [cytosol] | several | - | fig_6666666_879901_peg_2046 and fig_6666666_879901_peg_2047 and fig_6666666_879901_peg_2048 | -
FEOXAMR1: Ferroxamine reductase | FADH2 + 2 Ferroxamine => FAD + 2 Fe2+ + 2 Ferroxamine minus Fe(3) + 2 H+ | cytosol | - | fig_6666666_879901_peg_2054 | -
FEOXAMUtpp: Ferroxamine (minus Fe3) secretion (to periplasm) | Ferroxamine minus Fe(3) [cytosol] + H+ [periplasm] => H+ [cytosol] + Ferroxamine minus Fe(3) [periplasm] | several | - | - | -
FEOXAMUtex: Ferroxamine (minus Fe3) secretion (to extracellular) | Ferroxamine minus Fe(3) [periplasm] + H+ [periplasm] => H+ [cytosol] + Ferroxamine minus Fe(3) [extracellular space] | several | - | - | -
FEOXAMR2: Ferroxamine reductase | 2 Ferroxamine + Reduced FMN => 2 Fe2+ + 2 Ferroxamine minus Fe(3) + FMN + 2 H+ | cytosol | - | fig_6666666_879901_peg_2054 | -
FEOXAMR3: Ferroxamine reductase | 2 Ferroxamine + Reduced riboflavin => 2 Fe2+ + 2 Ferroxamine minus Fe(3) + 2 H+ + Riboflavin | cytosol | - | fig_6666666_879901_peg_2054 | -
MG2uabcpp: Magnesium (Mg+2) ABC transporter (ubtake, periplasm) | ATP [cytosol] + H2O [cytosol] + Magnesium [periplasm] => ADP [cytosol] + H+ [cytosol] + Magnesium [cytosol] + Phosphate [cytosol] | several | 3.6.3.2 | fig_6666666_879901_peg_225 or fig_6666666_879901_peg_673 | -
MOBDabcpp: Molybdate transport via ABC system (periplasm) | ATP [cytosol] + H2O [cytosol] + Molybdate [periplasm] => ADP [cytosol] + H+ [cytosol] + Molybdate [cytosol] + Phosphate [cytosol] | several | 3.6.3.29 | (fig_6666666_879901_peg_1721 and fig_6666666_879901_peg_2517) or (fig_6666666_879901_peg_511 and fig_6666666_879901_peg_512) or (fig_6666666_879901_peg_511 and fig_6666666_879901_peg_513) or (fig_6666666_879901_peg_1721 and fig_6666666_879901_peg_2516 and fig_6666666_879901_peg_2517) or (fig_6666666_879901_peg_511 and fig_6666666_879901_peg_512 and fig_6666666_879901_peg_513) or (fig_6666666_879901_peg_511 and fig_6666666_879901_peg_513 and fig_6666666_879901_peg_514) or (fig_6666666_879901_peg_511 and fig_6666666_879901_peg_512 and fig_6666666_879901_peg_513 and fig_6666666_879901_peg_514) | -
N2Otpp: Nitrious oxide transport (diffusion) | Nitrous oxide [periplasm] <=> Nitrous oxide [cytosol] | several | - | none (spontaneous) | -
NAt3_1p5pp: Sodium proton antiporter (H:NA is 1.5) (periplasm) | 2 Sodium [cytosol] + 3 H+ [periplasm] => 3 H+ [cytosol] + 2 Sodium [periplasm] | several | - | fig_6666666_879901_peg_2693 | -
NAt3pp: Sodium transport out via proton antiport (cytoplasm to periplasm) | Sodium [cytosol] + H+ [periplasm] => H+ [cytosol] + Sodium [periplasm] | several | - | fig_6666666_879901_peg_1336 or fig_6666666_879901_peg_1842 or fig_6666666_879901_peg_3038 or fig_6666666_879901_peg_525 or fig_6666666_879901_peg_756 | -
NH4tpp: Ammonia reversible transport (periplasm) | Ammonium [periplasm] <=> Ammonium [cytosol] | several | - | none (spontaneous) | -
NO3t7pp: Nitrate transport in via nitrite antiport (periplasm) | Nitrite [cytosol] + Nitrate [periplasm] => Nitrate [cytosol] + Nitrite [periplasm] | several | - | fig_6666666_879901_peg_3826 | -
NOtpp: NO transport (diffusion) | Nitric oxide [periplasm] <=> Nitric oxide [cytosol] | several | - | none (spontaneous) | -
O2tpp: O2 transport via diffusion (periplasm) | O2 [periplasm] <=> O2 [cytosol] | several | - | none (spontaneous) | -
PIuabcpp: Phosphate transport via ABC system (uptake, periplasm) | ATP [cytosol] + H2O [cytosol] + Phosphate [periplasm] => ADP [cytosol] + H+ [cytosol] + 2 Phosphate [cytosol] | several | 3.6.3.27 | fig_6666666_879901_peg_1838 or fig_6666666_879901_peg_1841 or (fig_6666666_879901_peg_2397 and fig_6666666_879901_peg_2398 and fig_6666666_879901_peg_2399 and fig_6666666_879901_peg_2400) | -
SALCHS4FEabcpp: Salmochelin S4 Fe III transport via ABC system periplasm | ATP [cytosol] + H2O [cytosol] + Salmochelin-S4-Fe-III [periplasm] => ADP [cytosol] + H+ [cytosol] + Phosphate [cytosol] + Salmochelin-S4-Fe-III [cytosol] | several | - | fig_6666666_879901_peg_2030 or (fig_6666666_879901_peg_2028 and fig_6666666_879901_peg_2029 and fig_6666666_879901_peg_2030) or (fig_6666666_879901_peg_2029 and fig_6666666_879901_peg_2127 and fig_6666666_879901_peg_2129) | -
SALCHS4FER2: Salmochelin S4 Fe III reduction Fe III unloading | Reduced FMN + 2 Salmochelin-S4-Fe-III => 2 Fe2+ + FMN + 2 H+ + 2 Salmochelin-S4 | cytosol | - | - | -
SALCHS4tex: Salmochelin S4 transport secretion periplasm | H+ [periplasm] + Salmochelin-S4 [periplasm] => H+ [cytosol] + Salmochelin-S4 [extracellular space] | several | - | - | -
SULabcpp: Sulfate transport via ABC system (periplasm) | ATP [cytosol] + H2O [cytosol] + Sulfate [periplasm] => ADP [cytosol] + H+ [cytosol] + Phosphate [cytosol] + Sulfate [cytosol] | several | 3.6.3.25 | fig_6666666_879901_peg_1636 or fig_6666666_879901_peg_1900 or (fig_6666666_879901_peg_1721 and fig_6666666_879901_peg_2517) or (fig_6666666_879901_peg_511 and fig_6666666_879901_peg_512) or (fig_6666666_879901_peg_511 and fig_6666666_879901_peg_513) or (fig_6666666_879901_peg_1721 and fig_6666666_879901_peg_2516 and fig_6666666_879901_peg_2517) or (fig_6666666_879901_peg_511 and fig_6666666_879901_peg_512 and fig_6666666_879901_peg_513) or (fig_6666666_879901_peg_511 and fig_6666666_879901_peg_513 and fig_6666666_879901_peg_514) or (fig_6666666_879901_peg_511 and fig_6666666_879901_peg_512 and fig_6666666_879901_peg_513 and fig_6666666_879901_peg_514) | -
TSULabcpp: Thiosulfate transport via ABC system (periplasm) | ATP [cytosol] + H2O [cytosol] + Thiosulfate [periplasm] => ADP [cytosol] + H+ [cytosol] + Phosphate [cytosol] + Thiosulfate [cytosol] | several | 3.6.3.25 | fig_6666666_879901_peg_1636 or (fig_6666666_879901_peg_511 and fig_6666666_879901_peg_512) or (fig_6666666_879901_peg_511 and fig_6666666_879901_peg_513) or (fig_6666666_879901_peg_511 and fig_6666666_879901_peg_512 and fig_6666666_879901_peg_513) or (fig_6666666_879901_peg_511 and fig_6666666_879901_peg_513 and fig_6666666_879901_peg_514) or (fig_6666666_879901_peg_511 and fig_6666666_879901_peg_512 and fig_6666666_879901_peg_513 and fig_6666666_879901_peg_514) | -
CD2t3pp: Cadmium (Cd+2) transport out via proton antiport (periplasm) | Cadmium [cytosol] + H+ [periplasm] => H+ [cytosol] + Cadmium [periplasm] | several | - | fig_6666666_879901_peg_1678 | -
CD2tpp: Cadmium (+2) transport in via permease (no H+) | Cadmium [periplasm] => Cadmium [cytosol] | several | - | - | -
Kt2pp: Potassium transport in via proton symport (periplasm) | H+ [periplasm] + Potassium [periplasm] => H+ [cytosol] + Potassium [cytosol] | several | - | fig_6666666_879901_peg_1435 or fig_6666666_879901_peg_1436 or (fig_6666666_879901_peg_1435 and fig_6666666_879901_peg_1436) | -
Kt3pp: Potassium transport out via proton antiport (periplasm) | Potassium [cytosol] + H+ [periplasm] => H+ [cytosol] + Potassium [periplasm] | several | - | fig_6666666_879901_peg_1336 or fig_6666666_879901_peg_1452 or fig_6666666_879901_peg_1842 or fig_6666666_879901_peg_460 or fig_6666666_879901_peg_756 | -
MN2t3pp: Manganese (Mn+2) transport out via proton antiport (periplasm) | Mn2+ [cytosol] + H+ [periplasm] => H+ [cytosol] + Mn2+ [periplasm] | several | - | fig_6666666_879901_peg_1678 | -
MNabc_1: Manganese Mn2 transport via ABC system periplasm | ATP [cytosol] + H2O [cytosol] + Mn2+ [periplasm] => ADP [cytosol] + H+ [cytosol] + Mn2+ [cytosol] + Phosphate [cytosol] | several | 3.6.3.35 | fig_6666666_879901_peg_1682 or (fig_6666666_879901_peg_783 and fig_6666666_879901_peg_785) | -
NI2t3pp: Nickle (Ni+2) transport out via proton antiport (periplasm) | Nickel [cytosol] + H+ [periplasm] => H+ [cytosol] + Nickel [periplasm] | several | - | fig_6666666_879901_peg_1678 | -
NI2uabcpp: Nickel transport via ABC system (uptake, periplasm) | ATP [cytosol] + H2O [cytosol] + Nickel [periplasm] => ADP [cytosol] + H+ [cytosol] + Nickel [cytosol] + Phosphate [cytosol] | several | 3.6.3.24 | fig_6666666_879901_peg_1620 | -
ZN2t3pp: Zinc (Zn+2) transport out via proton antiport (periplasm) | Zinc [cytosol] + H+ [periplasm] => H+ [cytosol] + Zinc [periplasm] | several | - | fig_6666666_879901_peg_1678 | -
ZNabcpp: Zinc (Zn+2) transport via ABC system (periplasm) | ATP [cytosol] + H2O [cytosol] + Zinc [periplasm] => ADP [cytosol] + H+ [cytosol] + Phosphate [cytosol] + Zinc [cytosol] | several | 3.6.3.5 | fig_6666666_879901_peg_1682 or fig_6666666_879901_peg_2871 or (fig_6666666_879901_peg_3342 and fig_6666666_879901_peg_3343) or (fig_6666666_879901_peg_3341 and fig_6666666_879901_peg_3342 and fig_6666666_879901_peg_3343) | -

Genes: fig_6666666_879901_peg_226, fig_6666666_879901_peg_3662, fig_6666666_879901_peg_1678, fig_6666666_879901_peg_692, fig_6666666_879901_peg_3443, fig_6666666_879901_peg_553, fig_6666666_879901_peg_2676, fig_6666666_879901_peg_3322, fig_6666666_879901_peg_3324, fig_6666666_879901_peg_2029, fig_6666666_879901_peg_3760, fig_6666666_879901_peg_2046, fig_6666666_879901_peg_2047, fig_6666666_879901_peg_2048, fig_6666666_879901_peg_2030, fig_6666666_879901_peg_2028, fig_6666666_879901_peg_3439, fig_6666666_879901_peg_2054, fig_6666666_879901_peg_1435, fig_6666666_879901_peg_1436, fig_6666666_879901_peg_1336, fig_6666666_879901_peg_1452, fig_6666666_879901_peg_1842, fig_6666666_879901_peg_460, fig_6666666_879901_peg_756, fig_6666666_879901_peg_225, fig_6666666_879901_peg_673, fig_6666666_879901_peg_1682, fig_6666666_879901_peg_783, fig_6666666_879901_peg_785, fig_6666666_879901_peg_1721, fig_6666666_879901_peg_2517, fig_6666666_879901_peg_511, fig_6666666_879901_peg_512, fig_6666666_879901_peg_513, fig_6666666_879901_peg_2516, fig_6666666_879901_peg_514, fig_6666666_879901_peg_2693, fig_6666666_879901_peg_3038, fig_6666666_879901_peg_525, fig_6666666_879901_peg_1620, fig_6666666_879901_peg_3826, fig_6666666_879901_peg_1838, fig_6666666_879901_peg_1841, fig_6666666_879901_peg_2397, fig_6666666_879901_peg_2398, fig_6666666_879901_peg_2399, fig_6666666_879901_peg_2400, fig_6666666_879901_peg_2127, fig_6666666_879901_peg_2129, fig_6666666_879901_peg_1636, fig_6666666_879901_peg_1900, fig_6666666_879901_peg_2871, fig_6666666_879901_peg_3342, fig_6666666_879901_peg_3343, fig_6666666_879901_peg_3341